16bestgem Phaeodactylum tricornutum: pyrimidine deoxyribonucleotide phosphorylation
Organism: Phaeodactylum tricornutum
4 reactions and 13 genes.

1. ATP:dTMP phosphotransferase (DTMPKI-RXN)
   ATP + dTMP → ADP + dTDP  (cytosol)
   Genes: PHATR_46855

2. ATP:nucleoside-diphosphate phosphatransferase (DTDPKIN-RXN)
   ATP + dTDP → dTTP + ADP  (cytosol)
   Genes: (PHATRDRAFT_bd1367) or (PHATRDRAFT_41676) or (PHATRDRAFT_38261) or (PHATRDRAFT_45529) or (PHATRDRAFT_42726) or (PHATRDRAFT_42104) or (PHATRDRAFT_25127) or (PHATRDRAFT_13789) or (PHATRDRAFT_20093) or (PHATRDRAFT_6457) or (PHATRDRAFT_12436) or (PHATRDRAFT_45529 and PHATRDRAFT_42726) or (PHATRDRAFT_41676 and PHATRDRAFT_42104)

3. ATP:CMP phosphotransferase (RXN-7913)
   ATP + dCMP → ADP + dCDP  (cytosol)
   Genes: (PHATRDRAFT_12451) or (PHATRDRAFT_bd1367) or (PHATRDRAFT_6457) or (PHATRDRAFT_12436)

4. ATP:nucleoside-diphosphate phosphatransferase (DCDPKIN-RXN)
   ATP + dCDP → ADP + dCTP  (cytosol)
   Genes: (PHATRDRAFT_13789) or (PHATRDRAFT_bd1367) or (PHATRDRAFT_42104) or (PHATRDRAFT_45529) or (PHATRDRAFT_25127) or (PHATRDRAFT_38261) or (PHATRDRAFT_42726) or (PHATRDRAFT_41676) or (PHATRDRAFT_20093) or (PHATRDRAFT_6457) or (PHATRDRAFT_12436) or (PHATRDRAFT_45529 and PHATRDRAFT_42726) or (PHATRDRAFT_41676 and PHATRDRAFT_42104)